miBC2022_Adlercreutzia_murintestinalis_DSM112345-draft (thh32/MiMiC2): guadinomine B biosynthesis
Organism: an organism or community that the file does not name
3 reactions and 1 gene.

- Glycine + L-Arginine ⇌ Ornithine + Glycocyamine in the cytosol. L-Arginine:glycine amidinotransferase (EC 2.1.4.1, 2.6.2.1), encoded by NODE_23_length_30462_cov_14.900444_21980_21183.
- GABA + L-Arginine ⇌ Ornithine + 4-Guanidinobutanoate in the cytosol. L-Arginine:4-aminobutanoate amidinotransferase (EC 2.1.4.1, 2.6.2.1), encoded by NODE_23_length_30462_cov_14.900444_21980_21183.
- L-Arginine + Taurine ⇌ Ornithine + Taurocyamine in the cytosol. L-arginine:taurine amidinotransferase (EC 2.1.4.1, 2.6.2.1), encoded by NODE_23_length_30462_cov_14.900444_21980_21183.